Lipopolysaccharide biosynthesis in Pseudomonas stutzeri DSM 4166
Subsystem of AGORA2 Pseudomonas stutzeri DSM 4166, a genome-scale metabolic model of Pseudomonas stutzeri DSM 4166, version 2.01. It holds 30 reactions and 21 genes.
Reactions are grouped by the subsystem they have in other AGORA2 strains.

- D-Arabinose 5-phosphate + H2O + Phosphoenolpyruvate <=> 3-Deoxy-D-manno-octulosonate 8-phosphate + phosphate in the cytoplasm. 3-deoxy-D-manno-octulosonic-acid 8-phosphate synthease, reversible (EC 2.5.1.55), encoded by g.3863.peg.614.
- H2O + 3-Deoxy-D-manno-octulosonate 8-phosphate => 3-Deoxy-D-manno-2-octulosonate + phosphate in the cytoplasm. 3-deoxy-manno-octulosonate-8-phosphatase (EC 3.1.3.45), encoded by g.3863.peg.412.
- CTP + 3-Deoxy-D-manno-2-octulosonate => CMP-3-deoxy-D-manno-octulosonate + Diphosphate in the cytoplasm. 3-deoxy-manno-octulosonate cytidylyltransferase (EC 2.7.7.38), encoded by g.3863.peg.1783 or g.3863.peg.504.
- CMP-3-deoxy-D-manno-octulosonate + KDO-lipid IV(A) <=> CMP + H+ + KDO(2)-lipid IV(A) in the cytoplasm. 3-deoxy-D-manno-octulosonic acid transferase (EC 2.4.99.13), encoded by g.3863.peg.3691.
- Dodecanoyl-ACP (n-C12:0ACP) + KDO(2)-lipid IV(A) => acyl carrier protein + KDO(2)-lipid IV(A) with laurate in the cytoplasm. Endotoxin Synthesis (lauroyl transferase) (EC 2.3.1.-), encoded by g.3863.peg.764 or g.3863.peg.120.
- KDO(2)-lipid IV(A) with laurate + Myristoyl-ACP (n-C14:0ACP) => acyl carrier protein + KDO(2)-lipid (A) in the cytoplasm. Endotoxin Synthesis (myristoyl transferase) (EC 2.3.1.-), no gene assigned.
- ADP-L-glycero-D-manno-heptose + KDO(2)-lipid (A) => ADP + H+ + heptosyl-kdo2-lipidA in the cytoplasm. heptosyltransferase I (LPS core synthesis) (EC 2.4.1.-), encoded by g.3863.peg.3033.
- ADP-L-glycero-D-manno-heptose + heptosyl-kdo2-lipidA => ADP + H+ + heptosyl-heptosyl-kdo2-lipidA in the cytoplasm. heptosyltransferase II (LPS core synthesis) (EC 2.4.1.-), encoded by g.3863.peg.3457.
- ATP + heptosyl-heptosyl-kdo2-lipidA => ADP + H+ + phospho-heptosyl-heptosyl-kdo2-lipidA in the cytoplasm. LPS heptose kinase I (LPS core synthesis) (EC 2.7.1.166), encoded by g.3863.peg.3367.
- ADP-L-glycero-D-manno-heptose + phospho-heptosyl-heptosyl-kdo2-lipidA => ADP + H+ + heptosyl-phospho-heptosyl-heptosyl-kdo2-lipidA in the cytoplasm. heptosyltransferase III (LPS core synthesis) (EC 2.4.1.-), no gene assigned.
- ATP + heptosyl-phospho-heptosyl-heptosyl-kdo2-lipidA => ADP + H+ + phospho-heptosyl-phospho-heptosyl-heptosyl-kdo2-lipidA in the cytoplasm. LPS heptose kinase II (LPS core synthesis) (EC 2.7.1.167), no gene assigned.
- CMP-3-deoxy-D-manno-octulosonate + phospho-heptosyl-phospho-heptosyl-heptosyl-kdo2-lipidA => CMP + H+ + kdo-phospho-heptosyl-phospho-heptosyl-heptosyl-kdo2-lipidA in the cytoplasm. 3-deoxy-D-manno-octulosonic acid transferase III (LPS core biosynthesis) (EC 2.4.99.12), no gene assigned.
- dTDP-L-rhamnose + kdo-phospho-heptosyl-phospho-heptosyl-heptosyl-kdo2-lipidA => dTDP + H+ + inner core oligosaccharide lipid A (E coli) in the cytoplasm. rhamnosyltransferase I (LPS core biosynthesis) (EC 2.4.1.-), no gene assigned.
- inner core oligosaccharide lipid A (E coli) + UDPglucose => glucosyl-inner core oligosaccharide lipid A + H+ + UDP in the cytoplasm. glucosyltransferase I (LPS core synthesis) (EC 2.4.1.-), encoded by g.3863.peg.3032.
- glucosyl-inner core oligosaccharide lipid A + UDPglucose => galactosyl-glucosyl-inner core oligosaccharide lipid A + H+ + UDP in the cytoplasm. galactosyltransferase I (LPS core synthesis) (EC 2.4.1.-), no gene assigned.
- galactosyl-glucosyl-inner core oligosaccharide lipid A + UDPglucose => glucosyl-galactosyl-glucosyl-inner core oligosaccharide lipid A + H+ + UDP in the cytoplasm. glucosyltransferase II (LPS core synthesis) (EC 2.4.1.-), no gene assigned.
- glucosyl-galactosyl-glucosyl-inner core oligosaccharide lipid A + UDPglucose => glucosyl-glucosyl-galactosyl-glucosyl-inner core oligosaccharide lipid A + H+ + UDP in the cytoplasm. glucosyltransferase III (LPS core synthesis) (EC 2.4.1.-), no gene assigned.
- ADP-L-glycero-D-manno-heptose + glucosyl-glucosyl-galactosyl-glucosyl-inner core oligosaccharide lipid A => ADP + core oligosaccharide lipid A + H+ in the cytoplasm. heptosyltransferase IV (LPS core synthesis) (EC 2.4.1.56), no gene assigned.
- CMP-3-deoxy-D-manno-octulosonate + 2,3,23-Tetrakis(beta-hydroxymyristoyl)-D-glucosaminyl-1,6-beta-D-glucosamine 1,4-bisphosphate => CMP + H+ + KDO-lipid IV(A) in the cytoplasm. 3-deoxy-D-manno-octulosonic acid transferase (EC 2.4.99.12), encoded by g.3863.peg.3691.
- Sedoheptulose 7-phosphate <=> D-Glycero-D-manno-heptose 7-phosphate in the cytoplasm. sedoheptulose 7-phosphate isomerase (reversible) (EC 5.3.1.-), no gene assigned.
- ATP + D-Glycero-D-manno-heptose 7-phosphate => ADP + D-Glycero-D-manno-heptose 1,7-bisphosphate + H+ in the cytoplasm. D-glycero-D-manno-heptose 7-phosphate kinase (EC 2.7.1.167, 2.7.7.70), no gene assigned.
- D-Glycero-D-manno-heptose 1,7-bisphosphate + H2O => D-Glycero-D-manno-heptose 1-phosphate + phosphate in the cytoplasm. D-glycero-D-manno-heptose 1,7-bisphosphate phosphatase (EC 3.1.3.82, 3.1.3.83), encoded by g.3863.peg.4374.
- ATP + D-Glycero-D-manno-heptose 1-phosphate + H+ => ADP-D-glycero-D-manno-heptose + Diphosphate in the cytoplasm. D-glycero-D-manno-hepose 1-phosphate adenyltransferase (EC 2.7.1.167, 2.7.7.70), no gene assigned.
- ADP-D-glycero-D-manno-heptose => ADP-L-glycero-D-manno-heptose in the cytoplasm. ADP-D-glycero-D-manno-heptose epimerase (EC 5.1.3.20), no gene assigned.
- dTDP-4-dehydro-6-deoxy-L-mannose(2-) + H+ + NADPH <=> dTDP-L-rhamnose + NADP+ in the cytoplasm. dTDP-4-dehydrorhamnose reductase, reversible (EC 1.1.1.133), encoded by g.3863.peg.4121 or g.3863.peg.3917 or g.3863.peg.4116 or g.3863.peg.2995 or g.3863.peg.2995 or g.3863.peg.4121 or g.3863.peg.3917 or g.3863.peg.4116.
- H2O + UDP-3-O-(3-hydroxytetradecanoyl)-N-acetylglucosamine => Acetate + UDP-3-O-(3-hydroxytetradecanoyl)-D-glucosamine in the cytoplasm. UDP-3-O-acetylglucosamine deacetylase (EC 3.5.1.108), encoded by g.3863.peg.660.
- (R)-3-Hydroxytetradecanoyl-[acyl-carrier protein] + UDP-3-O-(3-hydroxytetradecanoyl)-D-glucosamine => acyl carrier protein + H+ + UDP-2,3-bis(3-hydroxytetradecanoyl)glucosamine in the cytoplasm. UDP-3-O-(3-hydroxymyristoyl)glucosamine acyltransferase (EC 2.3.1.191), encoded by g.3863.peg.761.
- 2,3-Bis(3-hydroxytetradecanoyl)-beta-D-glucosaminyl 1-phosphate + UDP-2,3-bis(3-hydroxytetradecanoyl)glucosamine => H+ + Lipid A Disaccharide + UDP in the cytoplasm. Lipid A disaccaride synthase (EC 2.4.1.182), encoded by g.3863.peg.261.
- ATP + Lipid A Disaccharide => ADP + H+ + 2,3,23-Tetrakis(beta-hydroxymyristoyl)-D-glucosaminyl-1,6-beta-D-glucosamine 1,4-bisphosphate in the cytoplasm. Tetraacyldisaccharide 4kinase (EC 2.7.1.130), encoded by g.3863.peg.1034.
- H2O + UDP-2,3-bis(3-hydroxytetradecanoyl)glucosamine => 2 H+ + 2,3-Bis(3-hydroxytetradecanoyl)-beta-D-glucosaminyl 1-phosphate + UMP in the cytoplasm. UDP-sugar hydrolase (EC 3.6.1.45), encoded by g.3863.peg.1756.